Glycerolipid metabolism in Homo sapiens
Subsystem of blankName (QuantitativeBiology/ai-hackathon-humangem), a genome-scale metabolic model of Homo sapiens. It holds 76 reactions and 65 genes.

- glyceraldehyde + H+ + NADPH ⇌ glycerol + NADP+ in the cytosol. glycerol:NADP+ oxidoreductase (EC 1.1.1.1, 1.1.1.2, 1.1.1.21, 1.1.1.72), encoded by AKR1B1 or AKR1A1 or ADH6 or ADH1A or ADH7 or ADH1B or ADH5 or AKR1B10 or ADH4 or ADH1C. PMID 11716357, 6753936, 6815419, 8916913, 9693960. Rhea 23592; KEGG R01041; MetaNetX MNXR95711.
- glyceraldehyde + H2O + NAD+ → glycerate + 2 H+ + NADH in the cytosol. D-Glyceraldehyde:NAD+ oxidoreductase (EC 1.2.1.3), encoded by ALDH3A2 or ALDH2 or ALDH1B1 or ALDH9A1 or ALDH7A1. PMID 12705826, 170276, 6189823, 6285247, 8155713. Rhea 30783; KEGG R01752; MetaNetX MNXR100310.
- glycerol + NADP+ → glyceraldehyde + H+ + NADPH in the mitochondria. glycerol:NADP+ oxidoreductase (EC 1.1.1.1, 1.1.1.2, 1.1.1.21, 1.1.1.72), encoded by AKR1B1 or AKR1A1 or ADH6 or ADH1A or ADH7 or ADH1B or ADH5 or AKR1B10 or ADH4 or ADH1C. PMID 11716357, 6753936, 6815419, 8916913, 9693960. Rhea 23592; KEGG R01041; MetaNetX MNXR95711.
- glyceraldehyde + H2O + NAD+ → glycerate + 2 H+ + NADH in the mitochondria. D-Glyceraldehyde:NAD+ oxidoreductase (EC 1.2.1.3), encoded by ALDH3A2 or ALDH2 or ALDH1B1 or ALDH9A1 or ALDH7A1. PMID 12705826, 170276, 6189823, 6285247, 8155713. Rhea 30783; KEGG R01752; MetaNetX MNXR100310.
- H2O + PC-LD pool → 2-lysolecithin pool + H+ + fatty acid pool in the endoplasmic reticulum. phosphatidylcholine 2-acylhydrolase (EC 3.1.1.4), encoded by PLA2G10 or PLA2G3 or PLA2G4C or PLA2G4A or PLA2G2D or PLA2G12A or PLA2G5 or PLA2G2F or PLA2G4D or PLB1 or PLA2G4F or PLA2G1B or PLAAT3 or PLA2G6 or PLA2G4E or PLA2G2A or PLA2G2E or PLA2G4B. PMID 11275266, 14744027, 7356635. KEGG R01315.
- lauroyl-CoA + sn-glycerol-3-phosphate → 1-acylglycerol-3P-laur + CoA in the cytosol. MAR00486 (EC 2.3.1.15), encoded by GPAM or GPAT3 or GPAT4 or GPAT2. PMID 12573444, 17170135, 17389595.
- sn-glycerol-3-phosphate + tridecanoyl-CoA → 1-acylglycerol-3P-tridec + CoA in the cytosol. MAR00487 (EC 2.3.1.15), encoded by GPAM or GPAT3 or GPAT4 or GPAT2. PMID 12573444, 17170135, 17389595.
- myristoyl-CoA + sn-glycerol-3-phosphate → 1-acylglycerol-3P-myrist + CoA in the cytosol. MAR00488 (EC 2.3.1.15), encoded by GPAM or GPAT3 or GPAT4 or GPAT2. PMID 12573444, 17170135, 17389595.
- (9E)-tetradecenoyl-CoA + sn-glycerol-3-phosphate → 1-acylglycerol-3P-9-tetrade + CoA in the cytosol. MAR00489 (EC 2.3.1.15), encoded by GPAM or GPAT3 or GPAT4 or GPAT2. PMID 12573444, 17170135, 17389595.
- (7Z)-tetradecenoyl-CoA + sn-glycerol-3-phosphate → 1-acylglycerol-3P-7-tetrade + CoA in the cytosol. MAR00490 (EC 2.3.1.15), encoded by GPAM or GPAT3 or GPAT4 or GPAT2. PMID 12573444, 17170135, 17389595.
- 5-tetradecenoyl-CoA + sn-glycerol-3-phosphate → 1-acylglycerol-3P-5-tetrade + CoA in the cytosol. MAR00491 (EC 2.3.1.15), encoded by GPAM or GPAT3 or GPAT4 or GPAT2. PMID 12573444, 17170135, 17389595.
- pentadecanoyl-CoA + sn-glycerol-3-phosphate → 1-acylglycerol-3P-pentade + CoA in the cytosol. MAR00492 (EC 2.3.1.15), encoded by GPAM or GPAT3 or GPAT4 or GPAT2. PMID 12573444, 17170135, 17389595.
- palmitoyl-CoA + sn-glycerol-3-phosphate → 1-acylglycerol-3P-palm + CoA in the cytosol. MAR00493 (EC 2.3.1.15), encoded by GPAM or GPAT3 or GPAT4 or GPAT2. PMID 12573444, 17170135, 17389595.
- palmitoleoyl-CoA + sn-glycerol-3-phosphate → 1-acylglycerol-3P-palmn + CoA in the cytosol. MAR00494 (EC 2.3.1.15), encoded by GPAM or GPAT3 or GPAT4 or GPAT2. PMID 12573444, 17170135, 17389595.
- 7-hexadecenoyl-CoA + sn-glycerol-3-phosphate → 1-acylglycerol-3P-7-hexade + CoA in the cytosol. MAR00495 (EC 2.3.1.15), encoded by GPAM or GPAT3 or GPAT4 or GPAT2. PMID 12573444, 17170135, 17389595.
- heptadecanoyl-CoA + sn-glycerol-3-phosphate → 1-acylglycerol-3P-heptade + CoA in the cytosol. MAR00496 (EC 2.3.1.15), encoded by GPAM or GPAT3 or GPAT4 or GPAT2. PMID 12573444, 17170135, 17389595.
- (10Z)-heptadecenoyl-CoA + sn-glycerol-3-phosphate → 1-acylglycerol-3P-10-heptade + CoA in the cytosol. MAR00497 (EC 2.3.1.15), encoded by GPAM or GPAT3 or GPAT4 or GPAT2. PMID 12573444, 17170135, 17389595.
- 9-heptadecenoyl-CoA + sn-glycerol-3-phosphate → 1-acylglycerol-3P-9-heptade + CoA in the cytosol. MAR00498 (EC 2.3.1.15), encoded by GPAM or GPAT3 or GPAT4 or GPAT2. PMID 12573444, 17170135, 17389595.
- sn-glycerol-3-phosphate + stearoyl-CoA → 1-acylglycerol-3P-stea + CoA in the cytosol. MAR00499 (EC 2.3.1.15), encoded by GPAM or GPAT3 or GPAT4 or GPAT2. PMID 12573444, 17170135, 17389595.
- (13Z)-octadecenoyl-CoA + sn-glycerol-3-phosphate → 1-acylglycerol-3P-13-octade + CoA in the cytosol. MAR00500 (EC 2.3.1.15), encoded by GPAM or GPAT3 or GPAT4 or GPAT2. PMID 12573444, 17170135, 17389595.
- cis-vaccenoyl-CoA + sn-glycerol-3-phosphate → 1-acylglycerol-3P-cis-vac + CoA in the cytosol. MAR00501 (EC 2.3.1.15), encoded by GPAM or GPAT3 or GPAT4 or GPAT2. PMID 12573444, 17170135, 17389595.
- oleoyl-CoA + sn-glycerol-3-phosphate → 1-acylglycerol-3P-ol + CoA in the cytosol. MAR00502 (EC 2.3.1.15), encoded by GPAM or GPAT3 or GPAT4 or GPAT2. PMID 12573444, 17170135, 17389595.
- (9E)-octadecenoyl-CoA + sn-glycerol-3-phosphate → 1-acylglycerol-3P-9-octade + CoA in the cytosol. MAR00503 (EC 2.3.1.15), encoded by GPAM or GPAT3 or GPAT4 or GPAT2. PMID 12573444, 17170135, 17389595.
- (7Z)-octadecenoyl-CoA + sn-glycerol-3-phosphate → 1-acylglycerol-3P-7-octade + CoA in the cytosol. MAR00504 (EC 2.3.1.15), encoded by GPAM or GPAT3 or GPAT4 or GPAT2. PMID 12573444, 17170135, 17389595.
- (6Z,9Z)-octadecadienoyl-CoA + sn-glycerol-3-phosphate → 1-acylglycerol-3P-6,9-octa + CoA in the cytosol. MAR00505 (EC 2.3.1.15), encoded by GPAM or GPAT3 or GPAT4 or GPAT2. PMID 12573444, 17170135, 17389595.
- nonadecanoyl-CoA + sn-glycerol-3-phosphate → 1-acylglycerol-3P-nanode + CoA in the cytosol. MAR00506 (EC 2.3.1.15), encoded by GPAM or GPAT3 or GPAT4 or GPAT2.
- eicosanoyl-CoA + sn-glycerol-3-phosphate → 1-acylglycerol-3P-eico + CoA in the cytosol. MAR00507 (EC 2.3.1.15), encoded by GPAM or GPAT3 or GPAT4 or GPAT2. PMID 12573444, 17170135, 17389595.
- (13Z)-eicosenoyl-CoA + sn-glycerol-3-phosphate → 1-acylglycerol-3P-13-eicose + CoA in the cytosol. MAR00508 (EC 2.3.1.15), encoded by GPAM or GPAT3 or GPAT4 or GPAT2. PMID 12573444, 17170135, 17389595.
- (11Z)-eicosenoyl-CoA + sn-glycerol-3-phosphate → 1-acylglycerol-3P-11-eico + CoA in the cytosol. MAR00509 (EC 2.3.1.15), encoded by GPAM or GPAT3 or GPAT4 or GPAT2. PMID 12573444, 17170135, 17389595.
- 9-eicosenoyl-CoA + sn-glycerol-3-phosphate → 1-acylglycerol-3P-9-eicose + CoA in the cytosol. MAR00510 (EC 2.3.1.15), encoded by GPAM or GPAT3 or GPAT4 or GPAT2. PMID 12573444, 17170135, 17389595.
- (8Z,11Z)-eicosadienoyl-CoA + sn-glycerol-3-phosphate → 1-acylglycerol-3P-8,11-eico + CoA in the cytosol. MAR00511 (EC 2.3.1.15), encoded by GPAM or GPAT3 or GPAT4 or GPAT2. PMID 12573444, 17170135, 17389595.
- (5Z,8Z,11Z)-eicosatrienoyl-CoA + sn-glycerol-3-phosphate → 1-acylglycerol-3P-5,8,11-eico + CoA in the cytosol. MAR00512 (EC 2.3.1.15), encoded by GPAM or GPAT3 or GPAT4 or GPAT2. PMID 12573444, 17170135, 17389595.
- heneicosanoyl-CoA + sn-glycerol-3-phosphate → 1-acylglycerol-3P-heneico + CoA in the cytosol. MAR00513 (EC 2.3.1.15), encoded by GPAM or GPAT3 or GPAT4 or GPAT2.
- docosanoyl-CoA + sn-glycerol-3-phosphate → 1-acylglycerol-3P-docosa + CoA in the cytosol. MAR00514 (EC 2.3.1.15), encoded by GPAM or GPAT3 or GPAT4 or GPAT2. PMID 12573444, 17170135, 17389595.
- (13Z)-docosenoyl-CoA + sn-glycerol-3-phosphate → 1-acylglycerol-3P-13-docose + CoA in the cytosol. MAR00515 (EC 2.3.1.15), encoded by GPAM or GPAT3 or GPAT4 or GPAT2. PMID 12573444, 17170135, 17389595.
- (11Z)-docosenoyl-CoA + sn-glycerol-3-phosphate → 1-acylglycerol-3P-11-docose + CoA in the cytosol. MAR00516 (EC 2.3.1.15), encoded by GPAM or GPAT3 or GPAT4 or GPAT2. PMID 12573444, 17170135, 17389595.
- sn-glycerol-3-phosphate + tricosanoyl-CoA → 1-acylglycerol-3P-trico + CoA in the cytosol. MAR00517 (EC 2.3.1.15), encoded by GPAM or GPAT3 or GPAT4 or GPAT2. PMID 12573444, 17170135, 17389595.
- sn-glycerol-3-phosphate + tetracosanoyl-CoA → 1-acylglycerol-3P-tetraco + CoA in the cytosol. MAR00518 (EC 2.3.1.15), encoded by GPAM or GPAT3 or GPAT4 or GPAT2. PMID 12573444, 17170135, 17389595.
- (15Z)-tetracosenoyl-CoA + sn-glycerol-3-phosphate → 1-acylglycerol-3P-15-tetra + CoA in the cytosol. MAR00519 (EC 2.3.1.15), encoded by GPAM or GPAT3 or GPAT4 or GPAT2. PMID 12573444, 17170135, 17389595.
- hexacosanoyl-CoA + sn-glycerol-3-phosphate → 1-acylglycerol-3P-hexacosa + CoA in the cytosol. MAR00520 (EC 2.3.1.15), encoded by GPAM or GPAT3 or GPAT4 or GPAT2. PMID 12573444, 17170135, 17389595.
- hexacosenoyl-CoA + sn-glycerol-3-phosphate → 1-acylglycerol-3P-hexecose + CoA in the cytosol. MAR00521 (EC 2.3.1.15), encoded by GPAM or GPAT3 or GPAT4 or GPAT2. PMID 12573444, 17170135, 17389595.
- linolenoyl-CoA + sn-glycerol-3-phosphate → 1-acylglycerol-3P-linolen + CoA in the cytosol. MAR00522 (EC 2.3.1.15), encoded by GPAM or GPAT3 or GPAT4 or GPAT2. PMID 12573444, 17170135, 17389595.
- (6Z,9Z,12Z,15Z)-octadecatetraenoyl-CoA + sn-glycerol-3-phosphate → 1-acylglycerol-3P-6,9,12,15-octa + CoA in the cytosol. MAR00523 (EC 2.3.1.15), encoded by GPAM or GPAT3 or GPAT4 or GPAT2. PMID 12573444, 17170135, 17389595.
- (8Z,11Z,14Z,17Z)-eicosatetraenoyl-CoA + sn-glycerol-3-phosphate → 1-acylglycerol-3P-8,11,14,17-eico + CoA in the cytosol. MAR00524 (EC 2.3.1.15), encoded by GPAM or GPAT3 or GPAT4 or GPAT2. PMID 12573444, 17170135, 17389595.
- (5Z,8Z,11Z,14Z,17Z)-eicosapentaenoyl-CoA + sn-glycerol-3-phosphate → 1-acylglycerol-3P-5,8,11,14,17-eico + CoA in the cytosol. MAR00525 (EC 2.3.1.15), encoded by GPAM or GPAT3 or GPAT4 or GPAT2. PMID 12573444, 17170135, 17389595.
- (7Z,10Z,13Z,16Z,19Z)-docosapentaenoyl-CoA + sn-glycerol-3-phosphate → 1-acylglycerol-3P-7,10,13,16,19-docosa + CoA in the cytosol. MAR00526 (EC 2.3.1.15), encoded by GPAM or GPAT3 or GPAT4 or GPAT2. PMID 12573444, 17170135, 17389595.
- (9Z,12Z,15Z,18Z,21Z)-tetracosapentaenoyl-CoA + sn-glycerol-3-phosphate → 1-acylglycerol-3P-9,12,15,18,21-tetra + CoA in the cytosol. MAR00527 (EC 2.3.1.15), encoded by GPAM or GPAT3 or GPAT4 or GPAT2. PMID 12573444, 17170135, 17389595.
- (6Z,9Z,12Z,15Z,18Z,21Z)-tetracosahexaenoyl-CoA + sn-glycerol-3-phosphate → 1-acylglycerol-3P-6,9,12,15,18,21-tetra + CoA in the cytosol. MAR00528 (EC 2.3.1.15), encoded by GPAM or GPAT3 or GPAT4 or GPAT2. PMID 12573444, 17170135, 17389595.
- (4Z,7Z,10Z,13Z,16Z,19Z)-docosahexaenoyl-CoA + sn-glycerol-3-phosphate → 1-acylglycerol-3P-4,7,10,13,16,19-doco + CoA in the cytosol. MAR00529 (EC 2.3.1.15), encoded by GPAM or GPAT3 or GPAT4 or GPAT2. PMID 12573444, 17170135, 17389595.
- (11Z,14Z,17Z)-eicosatrienoyl-CoA + sn-glycerol-3-phosphate → 1-acylglycerol-3P-11,14,17-eico + CoA in the cytosol. MAR00530 (EC 2.3.1.15), encoded by GPAM or GPAT3 or GPAT4 or GPAT2. PMID 12573444, 17170135, 17389595.
- 13,16,19-docosatrienoyl-CoA + sn-glycerol-3-phosphate → 1-acylglycerol-3P-13,16,19-doco + CoA in the cytosol. MAR00531 (EC 2.3.1.15), encoded by GPAM or GPAT3 or GPAT4 or GPAT2. PMID 12573444, 17170135, 17389595.
- 10,13,16,19-docosatetraenoyl-CoA + sn-glycerol-3-phosphate → 1-acylglycerol-3P-10,13,16,19-doco + CoA in the cytosol. MAR00532 (EC 2.3.1.15), encoded by GPAM or GPAT3 or GPAT4 or GPAT2. PMID 12573444, 17170135, 17389595.
- 12,15,18,21-tetracosatetraenoyl-CoA + sn-glycerol-3-phosphate → 1-acylglycerol-3P-12,15,18,21-tetra + CoA in the cytosol. MAR00533 (EC 2.3.1.15), encoded by GPAM or GPAT3 or GPAT4 or GPAT2. PMID 12573444, 17170135, 17389595.
- linoleoyl-CoA + sn-glycerol-3-phosphate → 1-acylglycerol-3P-lin + CoA in the cytosol. MAR00534 (EC 2.3.1.15), encoded by GPAM or GPAT3 or GPAT4 or GPAT2. PMID 12573444, 17170135, 17389595.
- gamma-linolenoyl-CoA + sn-glycerol-3-phosphate → 1-acylglycerol-3P-gamma-lin + CoA in the cytosol. MAR00535 (EC 2.3.1.15), encoded by GPAM or GPAT3 or GPAT4 or GPAT2. PMID 12573444, 17170135, 17389595.
- dihomo-gamma-linolenoyl-CoA + sn-glycerol-3-phosphate → 1-acylglycerol-3P-dihomo-gamma + CoA in the cytosol. MAR00536 (EC 2.3.1.15), encoded by GPAM or GPAT3 or GPAT4 or GPAT2. PMID 12573444, 17170135, 17389595.
- arachidonyl-CoA + sn-glycerol-3-phosphate → 1-acylglycerol-3P-arach + CoA in the cytosol. MAR00537 (EC 2.3.1.15), encoded by GPAM or GPAT3 or GPAT4 or GPAT2. PMID 12573444, 17170135, 17389595.
- (7Z,10Z,13Z,16Z)-docosatetraenoyl-CoA + sn-glycerol-3-phosphate → 1-acylglycerol-3P-7,10,13,16-docosa + CoA in the cytosol. MAR00538 (EC 2.3.1.15), encoded by GPAM or GPAT3 or GPAT4 or GPAT2. PMID 12573444, 17170135, 17389595.
- (9Z,12Z,15Z,18Z)-tetracosatetraenoyl-CoA + sn-glycerol-3-phosphate → 1-acylglycerol-3P-9,12,15,18-tetraco + CoA in the cytosol. MAR00539 (EC 2.3.1.15), encoded by GPAM or GPAT3 or GPAT4 or GPAT2. PMID 12573444, 17170135, 17389595.
- (6Z,9Z,12Z,15Z,18Z)-tetracosapentaenoyl-CoA + sn-glycerol-3-phosphate → 1-acylglycerol-3P-6,9,12,15,18-tetraco + CoA in the cytosol. MAR00540 (EC 2.3.1.15), encoded by GPAM or GPAT3 or GPAT4 or GPAT2. PMID 12573444, 17170135, 17389595.
- (4Z,7Z,10Z,13Z,16Z)-docosapentaenoyl-CoA + sn-glycerol-3-phosphate → 1-acylglycerol-3P-4,7,10,13,16-docosa + CoA in the cytosol. MAR00541 (EC 2.3.1.15), encoded by GPAM or GPAT3 or GPAT4 or GPAT2. PMID 12573444, 17170135, 17389595.
- (11Z,14Z)-eicosadienoyl-CoA + sn-glycerol-3-phosphate → 1-acylglycerol-3P-11,14-eicosa + CoA in the cytosol. MAR00542 (EC 2.3.1.15), encoded by GPAM or GPAT3 or GPAT4 or GPAT2. PMID 12573444, 17170135, 17389595.
- (13Z,16Z)-docosadienoyl-CoA + sn-glycerol-3-phosphate → 1-acylglycerol-3P-13,16-docosa + CoA in the cytosol. MAR00543 (EC 2.3.1.15), encoded by GPAM or GPAT3 or GPAT4 or GPAT2. PMID 12573444, 17170135, 17389595.
- 10,13,16-docosatrienoyl-CoA + sn-glycerol-3-phosphate → 1-acylglycerol-3P-10,13,16-docosa + CoA in the cytosol. MAR00544 (EC 2.3.1.15), encoded by GPAM or GPAT3 or GPAT4 or GPAT2. PMID 12573444, 17170135, 17389595.
- 1-acylglycerol-LD-TG1 pool + ATP → ADP + H+ + 1-acylglycerol-3P pool in the cytosol. ATP:acylglycerol 3-phosphotransferase (EC 2.7.1.94), encoded by AGK. KEGG R02757; MetaNetX MNXR107708.
- 1-acylglycerol-3P pool + acyl-CoA pool → CoA + phosphatidate-LD-TAG pool in the cytosol. acyl-CoA:1-acyl-sn-glycerol-3-phosphate 2-O-acyltransferase (EC 2.3.1.51), encoded by ABHD5 or AGPAT4 or MBOAT2 or AGPAT5 or AGPAT3 or AGPAT2 or MBOAT1 or LCLAT1 or AGPAT1. PMID 16620771. Rhea 19709; KEGG R02241.
- H2O + phosphatidate-LD-TAG pool → 1,2-diacylglycerol-LD-TAG pool + Pi in the cytosol. 1,2-diacyl-sn-glycerol 3-phosphate phosphohydrolase (EC 3.1.3.4), encoded by PLPP1 or LPIN2 or PLPPR2 or PLPPR4 or PLPPR3 or LPIN3 or LPIN1 or PLPP2 or PLPP5 or PLPP3 or PLPP4. PMID 15258914, 8403799. Rhea 27429; KEGG R02239.
- 1-acylglycerol-LD-PC pool + ATP → ADP + H+ + 1-acylglycerol-3P pool in the cytosol. ATP:acylglycerol 3-phosphotransferase (EC 2.7.1.94), encoded by AGK. KEGG R02757.
- 1-acylglycerol-LD-PE pool + ATP → ADP + H+ + 1-acylglycerol-3P pool in the cytosol. ATP:acylglycerol 3-phosphotransferase (EC 2.7.1.94), encoded by AGK. KEGG R02757.
- 1-acylglycerol-LD-PS pool + ATP → ADP + H+ + 1-acylglycerol-3P pool in the cytosol. ATP:acylglycerol 3-phosphotransferase (EC 2.7.1.94), encoded by AGK. KEGG R02757.
- 1-acylglycerol-LD-PI pool + ATP → ADP + H+ + 1-acylglycerol-3P pool in the cytosol. ATP:acylglycerol 3-phosphotransferase (EC 2.7.1.94), encoded by AGK. KEGG R02757.
- 1-acylglycerol-LD-SM pool + ATP → ADP + H+ + 1-acylglycerol-3P pool in the cytosol. ATP:acylglycerol 3-phosphotransferase (EC 2.7.1.94), encoded by AGK. KEGG R02757.
- ethanolamine-phosphate + H2O → acetaldehyde + H+ + NH3 + Pi in the cytosol. ethanolamine-phosphate phosphate-lyase (deaminating (EC 4.2.3.2), encoded by ETNPPL. PMID 5498429. Rhea 17890, 17889; KEGG R00748; MetaNetX MNXR105311.
- DHAP + H2O ⇌ glycerone + Pi in the extracellular. Glycerone phosphate phosphohydrolase (EC 3.1.3.1), encoded by ALPL or ALPP or ALPG or ALPI. PMID 1730777, 3042787. Rhea 51728; KEGG R01010; MetaNetX MNXR95764.
- H2O + PC-LD pool → 2-lysolecithin pool + H+ + fatty acid pool in the lysosome. phosphatidylcholine 2-acylhydrolase (EC 3.1.1.4), encoded by PLA2G10 or PLA2G3 or PLA2G4C or PLA2G4A or PLA2G2D or PLA2G12A or PLA2G5 or PLA2G2F or PLA2G4D or PLB1 or PLA2G4F or PLA2G1B or PLAAT3 or PLA2G6 or PLA2G4E or PLA2G2A or PLA2G2E or PLA2G4B. PMID 11275266, 14744027, 7356635. KEGG R01315.
- 1-alkyl-2-acylglycerol + CDP-ethanolamine → 1-alkyl-2-acylglycerophosphoethanolamine + CMP + H+ in the cytosol. CDPethanolamine:1-alkyl-2-acylglycerol ethanolaminephosphotransferase (EC 2.7.8.1), encoded by CEPT1 or SELENOI. Rhea 36187; KEGG R06364; MetaNetX MNXR110181.